Organism: Bos taurus
Category: Metabolic

Summary
A triglyceride (TG, triacylglycerol, TAG, or triacylglyceride) is an ester derived from glycerol and three fatty acids. Triglycerides are the main constituents of body fat in humans and other animals, as well as vegetable fat. They are also present in the blood to enable the bidirectional transference of adipose fat and blood glucose from the liver, and are a major component of human skin oils (Wikipedia). De novo biosynthesis of triglycerides is also known as the phosphatidic acid pathway, and it is mainly associated with the liver and adipose tissue. All membrane-localized enzymes are coloured dark green in the image. First, dihydroxyacetone phosphate (or glycerone phosphate) from glycolysis is used by the cytosolic enzyme glycerol-3-phosphate dehydrogenase [NAD(+)] to synthesize sn-glycerol 3-phosphate. Second, the mitochondrial outer membrane enzyme glycerol-3-phosphate acyltransferase esterifies an acyl-group to the sn-1 position of sn-glycerol 3-phosphate to form 1-acyl-sn-glycerol 3-phosphate (lysophosphatidic acid or LPA). The next three steps are localized to the endoplasmic reticulum membrane. The enzyme 1-acyl-sn-glycerol-3-phosphate acyltransferase converts LPA into phosphatidic acid (1,2-diacyl-sn-glycerol 3-phosphate) by esterifying an acyl-group to the sn-2 position of the glycerol backbone. Next, magnesium-dependent phosphatidate phosphatase catalyzes the conversion of phosphatidic acid into diacylglycerol. Last, the enzyme diacylglycerol O-acyltransferase synthesizes triacylglycerol from diacylglycerol and a fatty acyl-CoA.

Proteins
Glycerol-3-phosphate dehydrogenase [NAD(+)], cytoplasmic (GPD1, Q5EA88); Dihydroxyacetone phosphate acyltransferase (GNPAT, A4IF87); Lipin 1 (LPIN1, E1BPE8); Diacylglycerol O-acyltransferase 1 (DGAT1, Q8MK44); 1-acyl-sn-glycerol-3-phosphate acyltransferase alpha (AGPAT1, Q95JH2)

Metabolites
Coenzyme A; DG(16:0/18:1(11Z)/0:0); Dihydroxyacetone phosphate; Glycerol 3-phosphate; Hydrogen Ion; LPA(16:0/0:0); NAD; NADH; Nervonoyl-CoA; PA(16:0/18:1(11Z)); Palmityl-CoA; Phosphate; TG(16:0/18:1(11Z)/24:1(15Z)); Water; cis-Vaccenoyl-CoA

Reactions
1. NADH + Dihydroxyacetone phosphate + Hydrogen Ion => NAD + Glycerol 3-phosphate; catalysed by Glycerol-3-phosphate dehydrogenase [NAD(+)], cytoplasmic (GPD1)
2. Palmityl-CoA + Glycerol 3-phosphate => Coenzyme A + LPA(16:0/0:0); catalysed by Dihydroxyacetone phosphate acyltransferase (GNPAT)
3. Transport: LPA(16:0/0:0) [Mitochondrial Outer Membrane] => LPA(16:0/0:0) [Endoplasmic Reticulum Membrane]
4. LPA(16:0/0:0) + cis-Vaccenoyl-CoA => Coenzyme A + PA(16:0/18:1(11Z)); catalysed by 1-acyl-sn-glycerol-3-phosphate acyltransferase alpha (AGPAT1)
5. Water + PA(16:0/18:1(11Z)) => DG(16:0/18:1(11Z)/0:0) + Phosphate; catalysed by Lipin 1 (LPIN1)
6. Nervonoyl-CoA + DG(16:0/18:1(11Z)/0:0) => Coenzyme A + TG(16:0/18:1(11Z)/24:1(15Z)); catalysed by Diacylglycerol O-acyltransferase 1 (DGAT1)

Linked pathways
Glycolysis via Dihydroxyacetone phosphate

Pathway: De Novo Triacylglycerol Biosynthesis TG(16:0/18:1(11Z)/24:1(15Z)) (SMP0073968, PW074984)